One subsystem of 102148.0 (lanl/friendlyNets), a genome-scale metabolic model of Solobacterium moorei: 11 reactions and 15 genes.
The model file names no subsystems; reactions are grouped by the subsystem or pathway that their identifiers have in BiGG, VMH, KEGG or MetaCyc, so a group may be only a fragment of its pathway.

reaction | equation | compartment | EC | gene rule | PMID
ATP:D-ribose 5-phosphotransferase | ATP + D-Ribose -> ADP + H+ + ribose-5-phosphate | cytosol | 2.7.1.15 | WP_118765362.1 or WP_118764906.1 or WP_006525502.1 | -
D-ribose-5-phosphate aldose-ketose-isomerase | ribose-5-phosphate <-> D-Ribulose5-phosphate | cytosol | 5.3.1.6 | WP_118765095.1 | -
D-Ribulose-5-phosphate 3-epimerase | D-Ribulose5-phosphate <-> D-Xylulose5-phosphate | cytosol | 5.1.3.1 | rpe or RGT18_RS12125 | -
Sedoheptulose-7-phosphate:D-glyceraldehyde-3-phosphate glycolaldehyde transferase | Sedoheptulose7-phosphate + Glyceraldehyde3-phosphate <-> ribose-5-phosphate + D-Xylulose5-phosphate | cytosol | 2.2.1.1 | WP_118764075.1 or WP_118764370.1 or WP_118764076.1 or WP_118764369.1 | -
ATP:D-ribose-5-phosphate diphosphotransferase | ATP + ribose-5-phosphate <-> AMP + H+ + PRPP | cytosol | 2.7.6.1 | RGT18_RS00215 | -
ATP:2-dehydro-3-deoxy-D-gluconate 6-phosphotransferase | ATP + 2-keto-3-deoxygluconate -> ADP + H+ + 2-Keto-3-deoxy-6-phosphogluconate | cytosol | 2.7.1.178, 2.7.1.45 | RGT18_RS04905 | -
2-dehydro-3-deoxy-D-gluconate-6-phosphate D-glyceraldehyde-3-phosphate-lyase | 2-Keto-3-deoxy-6-phosphogluconate <-> Pyruvate + Glyceraldehyde3-phosphate | cytosol | 4.1.2.-, 4.1.2.14 | WP_118764859.1 | -
2-deoxy-D-ribose-5-phosphate acetaldehyde-lyase (D-glyceraldehyde-3-phosphate-forming) | deoxyribose-5-phosphate <-> Acetaldehyde + Glyceraldehyde3-phosphate | cytosol | 4.1.2.4 | WP_118764774.1 | -
Deoxyribokinase | ADP + H+ + deoxyribose-5-phosphate <-> Thyminose + ATP | cytosol | 2.7.1.15 | WP_118765362.1 or WP_118764906.1 or WP_006525502.1 | -
6-Phospho-D-gluconate:NADP+ 2-oxidoreductase (decarboxylating) | NADP + 6-Phospho-D-gluconate -> NADPH + CO2 + D-Ribulose5-phosphate | cytosol | 1.1.1.351, 1.1.1.44 | WP_259306537.1 | -
sedoheptulose-7-phosphate:D-glyceraldehyde-3-phosphate glyceronetransferase | D-fructose-6-phosphate + D-Erythrose4-phosphate -> Glyceraldehyde3-phosphate + Sedoheptulose7-phosphate | cytosol | 2.2.1.2 | - | -

Subsystem: Pentose phosphate pathway